Thiamine metabolism in Succiniclasticum ruminis DSM 9236
Subsystem of AGORA2 Succiniclasticum ruminis DSM 9236, a genome-scale metabolic model of Succiniclasticum ruminis DSM 9236, version 2.01. It holds 6 reactions and 4 genes.

1. 4-amino-5-hydroxymethyl-2-methylpyrimidine synthetase (AHMMPS)
   5-amino-1-(5-phospho-D-ribosyl)imidazole + H2O => 4-Amino-5-hydroxymethyl-2-methylpyrimidine + glycolaldehyde + 0.5 O2 + phosphate  (cytosol)
   Genes: BM159_RS10635
   MetaNetX MNXR80464

2. hydroxymethylpyrimidine kinase (ATP) (HMPK1), EC 2.7.1.49
   4-Amino-5-hydroxymethyl-2-methylpyrimidine + ATP => 4-Amino-2-methyl-5-phosphomethylpyrimidine + ADP + H+  (cytosol)
   Genes: BM159_RS07560
   MetaNetX MNXR2985

3. phosphomethylpyrimidine kinase (PMPK), EC 2.7.4.7
   4-Amino-2-methyl-5-phosphomethylpyrimidine + ATP => 2-Methyl-4-amino-5-hydroxymethylpyrimidine diphosphate + ADP  (cytosol)
   Genes: BM159_RS07560
   MetaNetX MNXR69768

4. thiamine-phosphate diphosphorylase (TMPPP), EC 2.5.1.3
   2-Methyl-4-amino-5-hydroxymethylpyrimidine diphosphate + 4-Methyl-5-(2-phosphoethyl)-thiazole + H+ => Diphosphate + Thiamin monophosphate  (cytosol)
   Genes: BM159_RS07580
   MetaNetX MNXR55960

5. thiazole phosphate synthesis (THZPSN)
   ATP + L-cysteine + 1-deoxy-D-xylulose 5-phosphate + L-tyrosine => 4-Hydroxy-benzyl alcohol + 4-Methyl-5-(2-phosphoethyl)-thiazole + L-alanine + AMP + CO2 + H2O + H+ + Diphosphate  (cytosol)
   Genes: BM159_RS03635 and unknown genes
   MetaNetX MNXR69971

6. Thiamin Pyrophosphokinase (Ec 2.7.6.2) (TMDPK)
   ATP + Thiamin => AMP + H+ + Thiamine diphosphate  (cytosol)
   KEGG R00619; MetaNetX MNXR104886

Genes: BM159_RS10635, BM159_RS07560, BM159_RS03635, BM159_RS07580